AGORA2 Bacillus cereus VDM006: Inositol phosphate metabolism
Organism: Bacillus cereus VDM006
5 reactions and 3 genes.

- 1D-myo-inositol 1-phosphate(2-) <=> D-Glucose 6-phosphate in the cytosol. Myo-inositol-1-phosphate isomerase (EC 5.5.1.4), encoded by KOW_RS09125.
- H2O + 1D-myo-inositol 1-phosphate(2-) => myo-inositol + phosphate in the cytosol. Myo-Inositol 1-Phosphatase (EC 3.1.3.25), encoded by KOW_RS19980.
- H2O + 1D-myo-inositol 3-phosphate(2-) => myo-inositol + phosphate in the cytosol. Myo-Inositol 3-Phosphatase (EC 3.1.3.25), encoded by KOW_RS19980.
- H2O + 1D-myo-inositol 4-phosphate(2-) => myo-inositol + phosphate in the cytosol. Myo-Inositol 4-Phosphatase (EC 3.1.3.25), encoded by KOW_RS19980.
- ATP + 1-phosphatidyl-1D-myo-inositol 4-phosphate(3-) <=> ADP + H+ + phosphatidylinositol 4,5-bisphosphate in the cytosol. ATP:1-phosphatidyl-1D-myo-inositol-4-phosphate 5-phosphotransferase, encoded by WP_003200427.1.